One subsystem of AGORA2 Escherichia coli 99 0815, a genome-scale metabolic model of Escherichia coli 99 0815, version 2.01: 27 reactions and 36 genes.

reaction | equation | compartment | EC | gene rule | PMID
5-dehydro-D-gluconate reductase | 5-Dehydro-D-gluconate + proton + Nicotinamide adenine dinucleotide phosphate - reduced <-> D-gluconate + Nicotinamide adenine dinucleotide phosphate | cytosol | 1.1.1.69 | - | -
gluconokinase | ATP + D-gluconate -> 6-Phospho-D-gluconate + ADP + proton | cytosol | 2.7.1.12 | (WP_000108330.1 or BC13_RS05605) or (BC13_RS05605 or WP_000108330.1) | -
6-phosphogluconate dehydratase | 6-Phospho-D-gluconate -> 2-Dehydro-3-deoxy-D-gluconate 6-phosphate + Water | cytosol | 4.2.1.12 | 1005433.3.2166_2.peg | -
2-dehydro-3-deoxy-phosphogluconate aldolase | 2-Dehydro-3-deoxy-D-gluconate 6-phosphate -> Glyceraldehyde 3-phosphate + Pyruvate | cytosol | 4.1.2.14 | - | -
2-Deoxy-D-ribose-5-phosphate acetaldehyde-lyase | 2-deoxy-D-ribose 5-phosphate(2-) <-> Acetaldehyde + Glyceraldehyde 3-phosphate | cytosol | 4.1.2.4 | BC13_RS00825 | -
Transaldolase | Glyceraldehyde 3-phosphate + Sedoheptulose 7-phosphate <-> D-Erythrose 4-phosphate + D-Fructose 6-phosphate | cytosol | 2.2.1.2 | 1005433.3.3052_41.peg or 1005433.3.60_41.peg | -
Sedoheptulose 1,7-bisphosphate D-glyceraldehyde-3-phosphate-lyase | Sedoheptulose 1,7-bisphosphate <-> Dihydroxyacetone phosphate + D-Erythrose 4-phosphate | cytosol | 4.1.2.13 | (BC13_RS07815 or BC13_RS28820) or BC13_RS12270 or WP_000440775.1 | -
Transketolase | D-Erythrose 4-phosphate + D-xylulose 5-phosphate(2-) <-> D-Fructose 6-phosphate + Glyceraldehyde 3-phosphate | cytosol | 2.2.1.1 | 1005433.3.3053_42.peg or 1005433.3.3529_42.peg | -
D-xylulose-5-phosphate:thiamin diphosphate glycolaldehydetransferase | proton + Thiamine diphosphate + D-xylulose 5-phosphate(2-) <-> alpha,beta-Dihydroxyethyl-ThDP + Glyceraldehyde 3-phosphate | cytosol | - | WP_001685365.1 | -
Transketolase | alpha-D-Ribose 5-phosphate + D-xylulose 5-phosphate(2-) <-> Glyceraldehyde 3-phosphate + Sedoheptulose 7-phosphate | cytosol | 2.2.1.1 | 1005433.3.3053_42.peg or 1005433.3.3529_42.peg | -
ATPSedoheptulose 7-phosphate 1-phosphotransferase | ATP + Sedoheptulose 7-phosphate -> ADP + proton + Sedoheptulose 1,7-bisphosphate | cytosol | 2.7.1.11 | BC13_RS03185 | -
Phosphogluconate Dehydrogenase | 6-Phospho-D-gluconate + Nicotinamide adenine dinucleotide phosphate -> Carbon dioxide + Nicotinamide adenine dinucleotide phosphate - reduced + D-ribulose 5-phosphate(2-) | cytosol | 1.1.1.351, 1.1.1.44 | 1005433.3.2442_18.peg | -
Ribulose 5-Phosphate 3-Epimerase | D-ribulose 5-phosphate(2-) <-> D-xylulose 5-phosphate(2-) | cytosol | 5.1.3.1 | BC13_RS05885 or WP_000816280.1 | -
Ribose-5-Phosphate Isomerase | alpha-D-Ribose 5-phosphate <-> D-ribulose 5-phosphate(2-) | cytosol | 5.3.1.6 | - | -
Deoxyribokinase | ATP + 2-deoxy-D-ribose -> 2-deoxy-D-ribose 5-phosphate(2-) + ADP + proton | cytosol | 2.7.1.15 | WP_001300603.1 or BC13_RS03740 or WP_000621641.1 | -
2-Deoxy-D-Ribose 1-Phosphate 1, 5-Phosphomutase Ec:5.4.2.7 | 2-Deoxy-D-ribose 1-phosphate <-> 2-deoxy-D-ribose 5-phosphate(2-) | cytosol | 5.4.2.7 | (BC13_RS00815 or WP_000816471.1) or BC13_RS01780 | -
glucose 6-phosphate dehydrogenase | D-Glucose 6-phosphate + Nicotinamide adenine dinucleotide phosphate -> 6-phospho-D-glucono-1,5-lactone + proton + Nicotinamide adenine dinucleotide phosphate - reduced | cytosol | - | BC13_RS13985 or WP_000301737.1 | -
6-Phosphogluconolactonase | 6-phospho-D-glucono-1,5-lactone + Water -> 6-Phospho-D-gluconate + proton | cytosol | 3.1.1.31 | 1005433.3.847_32.peg | -
Glucose dehydrogenase (ubiquinone-8 as acceptor), periplasmatic | D-glucose [periplasm] + Water [periplasm] + Ubiquinone-8 [cytosol] -> D-gluconate [periplasm] + proton [periplasm] + Ubiquinol-8 [cytosol] | several | - | - | -
ATP:Sedoheptulose 1-Phosphotransferase | Sedoheptulose + ATP <-> Sedoheptulose 1-phosphate + ADP + proton | cytosol | 2.7.1.3 | BC13_RS22635 | -
L-idonate 5-dehydrogenase | 5-Dehydro-D-gluconate + proton + Nicotinamide adenine dinucleotide - reduced <-> L-Idonate + Nicotinamide adenine dinucleotide | cytosol | 1.1.1.264 | - | -
Phosphopentomutase | alpha-D-Ribose 1-phosphate <-> alpha-D-Ribose 5-phosphate | cytosol | 5.4.2.-, 5.4.2.2, 5.4.2.7 | (WP_000816471.1 or BC13_RS00815) or (BC13_RS16305 or WP_000775783.1) or BC13_RS01780 | -
Phosphoribosylpyrophosphate Synthetase | ATP + alpha-D-Ribose 5-phosphate <-> AMP + proton + 5-Phospho-alpha-D-ribose 1-diphosphate | cytosol | 2.7.6.1 | BC13_RS17120 or WP_001298109.1 | -
Ribokinase | ATP + D-ribose -> ADP + proton + alpha-D-Ribose 5-phosphate | cytosol | 2.7.1.15 | WP_001300603.1 or WP_000621641.1 or BC13_RS03740 | -
D-Ribulokinase | ATP + D-ribulose -> ADP + proton + D-ribulose 5-phosphate(2-) | cytosol | 2.7.1.47 | (BC13_RS23310 or WP_000951872.1) or (BC13_RS12235 or WP_001195634.1) | -
L-ribulokinase (L-ribulose) | ATP + L-Ribulose -> ADP + proton + L-Ribulose 5-phosphate | cytosol | 2.7.1.16 | BC13_RS23310 or WP_000951872.1 | -
Xylulokinase | ATP + D-xylulose -> ADP + proton + D-xylulose 5-phosphate(2-) | cytosol | 2.7.1.17 | BC13_RS04810 | -

Subsystem: Pentose phosphate pathway